Path2Models BMID000000142754: Steroid degradation
Organism: Mycobacterium sp. MOTT36Y
9 reactions and 14 genes.
The model assigns no subsystems; reactions are grouped by the KEGG pathway of their KEGG reaction, so a group may be only a fragment of its pathway. Arrows are two-way because the pipeline did not curate directions.

1. 3,4-Dihydroxy-9,10-secoandrosta-1,3,5(10)-triene-9,17-dione:oxygen 4,5-oxidoreductase (decyclizing) (MNXR56775_i), EC 1.13.11.25
   H(+) + 3-Hydroxy-5,9,17-trioxo-4,5:9,10-disecoandrosta-1(10),2-dien-4-oate <-> 3,4-dihydroxy-9,10-secoandrosta-1,3,5(10)-triene-9,17-dione + dioxygen  (intracellular)
   Genes: W7S_02450

2. 3-hydroxy-9,10-secoandrosta-1,3,5(10)-triene-9,17-dione,FMNH2:oxygen oxidoreductase (MNXR61233_i), EC 1.14.14.12
   H(+) + H2O + 3,4-dihydroxy-9,10-secoandrosta-1,3,5(10)-triene-9,17-dione + flavin mononucleotide <-> FMNH2 + dioxygen + 3-hydroxy-9,10-secoandrosta-1,3,5(10)-triene-9,17-dione  (intracellular)
   Genes: W7S_02440 or W7S_02455

3. Cholesterol:oxygen oxidoreductase (MNXR6103_i), EC 1.1.3.6
   cholesterol + dioxygen <-> hydrogen peroxide + cholest-4-en-3-one  (intracellular)
   Genes: W7S_21155

4. cholest-4-en-3-one,NADH:oxygen oxidoreductase (26-hydroxylating) (MNXR19061_i), EC 1.14.13.141
   H2O + 3-oxocholest-4-en-26-ol + NAD(+) <-> H(+) + NADH(2-) + dioxygen + cholest-4-en-3-one  (intracellular)
   Genes: W7S_02575 or W7S_12840 or W7S_02700

5. cholesterol:NAD+ 3-oxidoreductase (MNXR19104_i), EC 1.1.1.145, 5.3.3.1
   H(+) + NADH(2-) + cholest-4-en-3-one <-> cholesterol + NAD(+)  (intracellular)
   Genes: W7S_05545

6. androsta-1,4-diene-3,17-dione,NADH:oxygen oxidoreductase (9alpha-hydroxylating) (MNXR19062_i), EC 1.14.13.142
   H2O + 9alpha-hydroxyandrosta-1,4-diene-3,17-dione + NAD(+) <-> H(+) + NADH(2-) + androsta-1,4-diene-3,17-dione + dioxygen  (intracellular)
   Genes: W7S_02435 or W7S_02660 or W7S_13945

7. androstenedione:acceptor Delta1-oxidoreductase (MNXR58216_i), EC 1.3.99.4
   androstenedione + an oxidized electron acceptor <-> AH2 + androsta-1,4-diene-3,17-dione  (intracellular)
   Genes: W7S_02615

8. 3-Oxo-5alpha-steroid:(acceptor) delta4-oxidoreductase (MNXR59290_i), EC 1.3.99.5
   5alpha-androstane-3,17-dione + an oxidized electron acceptor <-> androstenedione + AH2  (intracellular)
   Genes: W7S_13850

9. 4,5:9,10-diseco-3-hydroxy-5,9,17-trioxoandrosta-1(10),2-diene-4-oate hydrolase ( (2Z,4Z)-2-hydroxyhexa-2,4-dienoate-forming) (MNXR61251_i), EC 3.7.1.17
   H2O + 3-Hydroxy-5,9,17-trioxo-4,5:9,10-disecoandrosta-1(10),2-dien-4-oate <-> H(+) + 2-Hydroxy-cis-hex-2,4-dienoate + 9,17-dioxo-1,2,3,4,10,19-hexanorandrostan-5-oate  (intracellular)
   Genes: W7S_02445

Genes: W7S_21155, W7S_02575, W7S_12840, W7S_02700, W7S_02440, W7S_02455, W7S_02450, W7S_02445, W7S_05545, W7S_02615, W7S_02435, W7S_02660, W7S_13945, W7S_13850